One subsystem of AGORA2 Escherichia coli 2785200, a genome-scale metabolic model of Escherichia coli 2785200, version 2.01: 23 reactions and 21 genes.

- 2 ATP + L-glutamine + H2O + Bicarbonate → 2 ADP + Carbamoyl phosphate + L-glutamate + 2 H+ + phosphate in the cytosol. Carbamoyl-Phosphate Synthase (Glutamine-Hydrolysing) (EC 6.3.5.5), encoded by 1116016.3.404_4.peg or 1116016.3.405_1.peg.
- L-aspartate + Carbamoyl phosphate → N-Carbamoyl-L-aspartate + H+ + phosphate in the cytosol. aspartate carbamoyltransferase (EC 2.1.3.2), encoded by 1116016.3.4907_5.peg.
- (S)-dihydroorotate + H2O ⇌ N-Carbamoyl-L-aspartate + H+ in the cytosol. Dihydroorotase (EC 3.5.2.3), encoded by 1116016.3.1582_6.peg.
- ATP + L-glutamine + H2O + UTP → ADP + CTP + L-glutamate + 2 H+ + phosphate in the cytosol. CTP Synthase (Glutamine) (EC 6.3.4.2), encoded by 1116016.3.3307_19.peg.
- (S)-dihydroorotate + Ubiquinone-8 → Orotate + Ubiquinol-8 in the cytosol. dihydoorotic acid dehydrogenase (quinone8) (EC 1.3.5.2), encoded by 1116016.3.1397_12.peg.
- Orotate + 5-Phospho-alpha-D-ribose 1-diphosphate → Orotidine 5-phosphate + Diphosphate in the cytosol. Orotidine-5-phosphate pyrophosphate phosphoribosyltransferase (EC 2.4.2.10), encoded by 1116016.3.4291_13.peg.
- H+ + Orotidine 5-phosphate → CO2 + UMP in the cytosol. Orotidine-5-Phosphate Decarboxylase (EC 4.1.1.23), encoded by 1116016.3.1795_14.peg.
- (S)-dihydroorotate + Menaquinone 8 → Menaquinol 8 + Orotate in the cytosol. dihydroorotic acid (menaquinone-8) (EC 1.3.5.2), encoded by 1116016.3.1397_12.peg.
- ATP + Uridine → ADP + H+ + UMP in the cytosol. Uridine Kinase (ATP:Uridine) (EC 2.7.1.213, 2.7.1.48), encoded by EC2785200_RS13305 or WP_001295424.1 or (EC2785200_RS16865 or WP_001723840.1).
- Cytidine + dCTP → CMP + dCDP + H+ in the cytosol. cytidine kinase (dCTP:Cytidine) (EC 2.7.1.48), encoded by EC2785200_RS13305 or (WP_001723840.1 or EC2785200_RS16865).
- Cytidine + dUTP → CMP + dUDP + H+ in the cytosol. cytidine kinase (dUTP:Cytidine) (EC 2.7.1.48), encoded by EC2785200_RS13305 or (WP_001723840.1 or EC2785200_RS16865).
- Cytidine + dATP → CMP + dADP + H+ in the cytosol. cytidine kinase (dATP:Cytidine) (EC 2.7.1.48), encoded by EC2785200_RS13305 or (WP_001723840.1 or EC2785200_RS16865).
- Cytidine + dGTP → CMP + dGDP + H+ in the cytosol. cytidine kinase (dGTP:Cytidine) (EC 2.7.1.48), encoded by EC2785200_RS13305 or (WP_001723840.1 or EC2785200_RS16865).
- Cytidine + dTTP → CMP + dTDP + H+ in the cytosol. cytidine kinase (dTTP:Cytidine) (EC 2.7.1.48), encoded by EC2785200_RS13305 or (WP_001723840.1 or EC2785200_RS16865).
- GTP + Uridine → GDP + H+ + UMP in the cytosol. uridine kinase (GTP:Uridine) (EC 2.7.1.48), encoded by EC2785200_RS13305 or WP_001295424.1 or (WP_001723840.1 or EC2785200_RS16865).
- ITP(3-) + Uridine → H+ + IDP(3-) + UMP in the cytosol. uridine kinase (ITP:Uridine) (EC 2.7.1.48), encoded by EC2785200_RS13305 or WP_001295424.1 or (WP_001723840.1 or EC2785200_RS16865).
- Uridine + UTP → H+ + UDP + UMP in the cytosol. uridine kinase (UTP:Uridine) (EC 2.7.1.48), encoded by EC2785200_RS13305 or (EC2785200_RS16865 or WP_001723840.1).
- dCTP + Uridine → dCDP + H+ + UMP in the cytosol. uridine kinase (dCTP:Uridine) (EC 2.7.1.48), encoded by EC2785200_RS13305 or (WP_001723840.1 or EC2785200_RS16865).
- dUTP + Uridine → dUDP + H+ + UMP in the cytosol. uridine kinase (dUTP:Uridine) (EC 2.7.1.48), encoded by EC2785200_RS13305 or (EC2785200_RS16865 or WP_001723840.1).
- dATP + Uridine → dADP + H+ + UMP in the cytosol. uridine kinase (dATP:Uridine) (EC 2.7.1.48), encoded by EC2785200_RS13305 or (EC2785200_RS16865 or WP_001723840.1).
- dGTP + Uridine → dGDP + H+ + UMP in the cytosol. uridine kinase (dGTP:Uridine) (EC 2.7.1.48), encoded by EC2785200_RS13305 or (WP_001723840.1 or EC2785200_RS16865).
- dTTP + Uridine → dTDP + H+ + UMP in the cytosol. uridine kinase (dTTP:Uridine) (EC 2.7.1.48), encoded by EC2785200_RS13305 or (WP_001723840.1 or EC2785200_RS16865).
- alpha-D-Ribose 5-phosphate + uracil ⇌ H2O + Pseudouridine 5-phosphate in the cytosol. yUMP synthetase (EC 4.2.1.70), encoded by (EC2785200_RS18790 and EC2785200_RS14595) or (EC2785200_RS13895 and EC2785200_RS08470 and EC2785200_RS15965 and (WP_000846343.1 or EC2785200_RS08220) and EC2785200_RS09060 and EC2785200_RS02255).

Subsystem: Pyrimidine synthesis